Path2Models BMID000000142216: Xylene degradation
Organism: Streptomyces davawensis JCM 4913
12 reactions and 8 genes.
The model assigns no subsystems; reactions are grouped by the KEGG pathway of their KEGG reaction, so a group may be only a fragment of its pathway. Arrows are two-way because the pipeline did not curate directions.

1. R02601, EC 4.2.1.-, 4.2.1.80
   H2O + 2-Hydroxy-2,4-pentadienoate ⇌ 4-hydroxy-2-oxopentanoate  (intracellular)
   Genes: BN159_1390

2. 4-hydroxy-2-oxopentanoate pyruvate-lyase (acetaldehyde-forming), EC 4.1.3.39
   pyruvate + acetaldehyde ⇌ 4-hydroxy-2-oxopentanoate  (intracellular)
   Genes: BN159_1388 or BN159_4098

3. acetaldehyde:NAD+ oxidoreductase (CoA-acetylating), EC 1.2.1.10
   H(+) + NADH(2-) + acetyl-CoA(4-) ⇌ CoA + acetaldehyde + NAD(+)  (intracellular)
   Genes: BN159_1389

4. 4-Methylbenzyl alcohol:NAD+ oxidoreductase, EC 1.1.1.90
   H(+) + NADH(2-) + p-tolualdehyde ⇌ 4-methylbenzyl alcohol + NAD(+)  (intracellular)
   Genes: BN159_1092

5. R05347, EC 1.1.1.90
   H(+) + NADH(2-) + m-tolualdehyde ⇌ 3-methylbenzyl alcohol + NAD(+)  (intracellular)
   Genes: BN159_1092

6. R05348, EC 1.1.1.90
   H(+) + NADH(2-) + o-tolualdehyde ⇌ 2-Methylbenzyl alcohol + NAD(+)  (intracellular)
   Genes: BN159_1092

7. R05247, EC 1.13.11.-, 1.14.12.-
   H(+) + NADH(2-) + dioxygen + p-cumate ⇌ cis-5,6-dihydroxy-4-isopropylcyclohexa-1,3-dienecarboxylate + NAD(+)  (intracellular)
   Genes: BN159_6567 or BN159_7394

8. R05664, EC 1.2.1.28, 1.2.1.7
   H2O + m-tolualdehyde + NADP(+) ⇌ H(+) + H(+) + m-toluate + NADPH  (intracellular)
   Genes: BN159_1191

9. R05663, EC 1.2.1.28, 1.2.1.7
   H2O + NADP(+) + o-tolualdehyde ⇌ H(+) + H(+) + NADPH + o-toluate  (intracellular)
   Genes: BN159_1191

10. p-Methylbenzaldehyde:NADP+ oxidoreductase, EC 1.2.1.28, 1.2.1.7
   H2O + p-tolualdehyde + NADP(+) ⇌ H(+) + H(+) + p-toluate + NADPH  (intracellular)
   Genes: BN159_1191

11. R05297, EC 4.2.1.132, 4.2.1.80
   2-Hydroxy-cis-hex-2,4-dienoate + H2O ⇌ 4-hydroxy-2-oxohexanoate  (intracellular)
   Genes: BN159_1390

12. R05298, EC 4.1.3.-, 4.1.3.39
   pyruvate + propanal ⇌ 4-hydroxy-2-oxohexanoate  (intracellular)
   Genes: BN159_1388 or BN159_4098